Pathway: Other glycan degradation - Agarivorans sp. B2Z047
KEGG pathway agq00511
Organism: Agarivorans sp. B2Z047 (Prokaryotes > Bacteria > other Gammaproteobacteria > Agarivorans)
Projected from a reference pathway through KEGG orthologs, so not all of it need apply to this organism.
Class: Metabolism > Glycan biosynthesis and metabolism

Genes:
- LQZ07_04425: beta-galactosidase [K01190; EC 3.2.1.23]
- LQZ07_16600: beta-galactosidase [K01190; EC 3.2.1.23]
- LQZ07_17240: glycoside hydrolase family 2 protein [K01192; EC 3.2.1.25]
- LQZ07_06195: glucosylceramidase [K01201; EC 3.2.1.45]
